Organism: Homo sapiens
Category: Metabolic

## Summary
A triglyceride (TG, triacylglycerol, TAG, or triacylglyceride) is an ester derived from glycerol and three fatty acids. Triglycerides are the main constituents of body fat in humans and other animals, as well as vegetable fat. They are also present in the blood to enable the bidirectional transference of adipose fat and blood glucose from the liver, and are a major component of human skin oils. (Wikipedia) De novo biosynthesis of triglycerides is also known as the phosphatidic acid pathway, and it is mainly associated with the liver and adipose tissue. All membrane-localized enzymes are coloured dark green in the image. First, dihydroxyacetone phosphate (or glycerone phosphate) from glycolysis is used by the cytosolic enzyme glycerol-3-phosphate dehydrogenase [NAD(+)] to synthesize sn-glycerol 3-phosphate. Second, the mitochondrial outer membrane enzyme glycerol-3-phosphate acyltransferase esterifies an acyl-group to the sn-1 position of sn-glycerol 3-phosphate to form 1-acyl-sn-glycerol 3-phosphate (lysophosphatidic acid or LPA). The next three steps are localized to the endoplasmic reticulum membrane. The enzyme 1-acyl-sn-glycerol-3-phosphate acyltransferase converts LPA into phosphatidic acid (1,2-diacyl-sn-glycerol 3-phosphate) by esterifying an acyl-group to the sn-2 position of the glycerol backbone. Next, magnesium-dependent phosphatidate phosphatase catalyzes the conversion of phosphatidic acid into diacylglycerol. Last, the enzyme diacylglycerol O-acyltransferase synthesizes triacylglycerol from diacylglycerol and a fatty acyl-CoA.

## Proteins
Glycerol-3-phosphate acyltransferase 1, mitochondrial (GPAM, Q9HCL2); Glycerol-3-phosphate dehydrogenase [NAD(+)], cytoplasmic (GPD1, P21695); 1-acyl-sn-glycerol-3-phosphate acyltransferase alpha (AGPAT1, Q99943); Diacylglycerol O-acyltransferase 1 (DGAT1, O75907); Phosphatidate phosphatase LPIN1 (LPIN1, Q14693)

## Metabolites
Coenzyme A; DG(i-24:0/13:0/0:0); Dihydroxyacetone phosphate; Glycerol 3-phosphate; Hydrogen Ion; Isotetracosanoyl-CoA; LPA(i-24:0/0:0); NAD; NADH; PA(i-24:0/13:0); Palmityl-CoA; Phosphate; TG(i-24:0/13:0/16:0); Tridecanoyl-CoA; Water

## Reactions and transport
1. NADH + Dihydroxyacetone phosphate + Hydrogen Ion => NAD + Glycerol 3-phosphate; catalyst: Glycerol-3-phosphate dehydrogenase [NAD(+)], cytoplasmic (GPD1)
2. Isotetracosanoyl-CoA + Glycerol 3-phosphate => Coenzyme A + LPA(i-24:0/0:0); catalyst: Glycerol-3-phosphate acyltransferase 1, mitochondrial (GPAM)
3. Tridecanoyl-CoA + LPA(i-24:0/0:0) => Coenzyme A + PA(i-24:0/13:0); catalyst: 1-acyl-sn-glycerol-3-phosphate acyltransferase alpha (AGPAT1)
4. Water + PA(i-24:0/13:0) => Phosphate + DG(i-24:0/13:0/0:0); catalyst: Phosphatidate phosphatase LPIN1 (LPIN1)
5. Palmityl-CoA + DG(i-24:0/13:0/0:0) => Coenzyme A + TG(i-24:0/13:0/16:0); catalyst: Diacylglycerol O-acyltransferase 1 (DGAT1)

## Linked pathways
Glycolysis via Dihydroxyacetone phosphate

## References
PMID 18238778, PMID 21873652, PMID 16214399, PMID 8944226, PMID 24549054, PMID 7772607, PMID 14702039, PMID 17974005

Pathway: De Novo Triacylglycerol Biosynthesis TG(i-24:0/13:0/16:0) (SMP0042513, PW043417)